Ascorbate and aldarate metabolism in Acetobacter pasteurianus IFO 3283-22
Subsystem of Path2Models BMID000000141614, a genome-scale metabolic model of Acetobacter pasteurianus IFO 3283-22. It holds 2 reactions and 2 genes.
The model assigns no subsystems; reactions are grouped by the KEGG pathway of their KEGG reaction, so a group may be only a fragment of its pathway. Arrows are two-way because the pipeline did not curate directions.

reaction | equation | compartment | EC | gene rule | PMID
MNXR24865_i: UDP-glucose:NAD+ 6-oxidoreductase | H2O + UDP-D-glucose(2-) + 2 NAD(+) <-> 3 H(+) + 2 NADH(2-) + UDP-alpha-D-glucuronate(3-) | intracellular | 1.1.1.22 | APA22_17690 | -
MNXR5652_i: L-Gulono-1,4-lactone lactonohydrolase | H2O + L-gulono-1,4-lactone <-> H(+) + L-gulonate | intracellular | 3.1.1.17, 3.1.1.25 | APA22_06170 | -